Reactions with no subsystem in an organism or community that the file does not name (part 4 of 4)
Subsystem of bin_027 (David-Lee86/min-com-choc), a genome-scale metabolic model of an organism or community that the file does not name. It holds 693 reactions and 656 genes.

- ADP-L-glycero-β-D-manno-heptose + α-Hep-(1→5)-[α-Kdo-(2→4)]-α-Kdo-(2→6)-lipid A (E. coli) → α-Hep-(1→3)-α-Hep-(1→5)-[α-Kdo-(2→4)]-α-Kdo-(2→6)-lipid A (E. coli) + ADP + H+ in the cytosol. ADP-heptose-lipopolysaccharide heptosyltransferase, encoded by (bin_027_contig7_30230_30517_-) or (bin_027_contig7_21872_22945_-) or (bin_027_contig7_30505_31566_-) or (bin_027_contig7_29547_30065_-).
- L(or D)-O-phosphoserine + H2O + H+ → D-or-L-serine + phosphate in the cytosol. L-O-Phosphoserine phosphohydrolase, encoded by bin_027_contig28_102354_103331_+.
- L-homoserine → 2-oxobutanoate + ammonium in the cytosol. L-cysteine desulfhydrase, encoded by (bin_027_contig43_52367_53581_-) or (bin_027_contig20_80413_81381_-) or (bin_027_contig20_66039_66422_+) or (bin_027_contig20_65674_66129_+) or (bin_027_contig7_70243_71403_+).
- H2O + an oligopeptide → 2 a peptide in the cytosol. 68000-M signalpeptide hydrolase, encoded by (bin_027_contig35_50815_52512_+) or (bin_027_contig35_52570_52857_+).
- O-acetyl-L-serine + hydrogen selenide → L-selenocysteine + acetate + H+ in the cytosol. O3-Acetyl-L-serine acetate-lyase (adding hydrogen sulfide), encoded by (bin_027_contig20_80413_81381_-) or (bin_027_contig26_9939_10976_-) or (bin_027_contig20_66039_66422_+) or (bin_027_contig20_65674_66129_+).
- a nascent peptidoglycan (E. faecium, tetrapeptide) + a peptidoglycan internal segment (E. faecium, tetrapeptide) + H+ → a peptidoglycan tetramer with an L,D cross-link (Enterococcus faecium) + D-alanine in the cytosol. peptidoglycan L,D-transpeptidase, encoded by (bin_027_contig26_184166_185161_-) or (bin_027_contig19_15549_17393_+) or (bin_027_contig26_82842_84503_-).
- 2 D-alanine + ATP → H+ + D-alanyl-D-alanine + phosphate + ADP in the cytosol. D-AlanineD-Alanine ligase (ADP-forming), encoded by (bin_027_contig28_47385_48485_-) or (bin_027_contig14_105712_106632_-).
- 5-amino-1-(5-phospho-D-ribosyl)imidazole-4-carboxylate + 2 H+ ⇌ 5-amino-1-(5-phospho-β-D-ribosyl)imidazole + CO2 in the cytosol. phosphoribosylaminoimidazole carboxylase, encoded by (bin_027_contig26_49820_50332_-) or (bin_027_contig26_48759_49823_-).
- S-adenosyl-L-methionine + a pseudouridine1915 in 23S rRNA → S-adenosyl-L-homocysteine + an N3-methylpseudouridine1915 in 23S rRNA + H+ in the cytosol. 23S rRNA (pseudouridine1915-N3)-methyltransferase, encoded by bin_027_contig26_84944_85159_-.
- L-homoserine → H+ + (2Z)-2-aminobut-2-enoate + H2O in the cytosol. RXN-14049, no gene assigned.
- ATP [cytosol] + thiosulfate [extracellular] + H2O [cytosol] → ADP [cytosol] + phosphate [cytosol] + thiosulfate [cytosol] + H+ [cytosol]. Thiosulfate-ABC transport, encoded by (bin_027_contig28_107289_107822_-) or (bin_027_contig20_64460_65623_+) or (bin_027_contig28_106156_107277_-).
- ATP [cytosol] + sulfate [extracellular] + H2O [cytosol] → ADP [cytosol] + sulfate [cytosol] + phosphate [cytosol] + H+ [cytosol]. Sulfate-ABC transport, encoded by (bin_027_contig28_107289_107822_-) or (bin_027_contig20_64460_65623_+) or (bin_027_contig28_106156_107277_-).
- 4 H+ [extracellular] → 4 H+ [cytosol]. RXN0-5267.cp, no gene assigned.
- a 1-palmitoyl-2-acyl-phosphatidylserine + lipid A-core oligosaccharide (E. coli K-12 core type) → a hepta-acylated core oligosaccharide lipid A (E. coli K-12 type) + a 1-lysophosphatidylserine in the cytosol. RXN-20913, encoded by bin_027_contig26_75550_76122_+.
- dioxygen [extracellular] + 4 H+ [extracellular] + 4 e- [cytosol] → 2 H2O [extracellular]. RXN1YI0-21, no gene assigned.
- H2O + a purine ribonucleoside → D-ribofuranose + a purine base in the cytosol. purine nucleosidase, encoded by (bin_027_contig14_49268_49969_+) or (bin_027_contig44_71802_72713_+).
- a CDP-diacylglycerol + a phosphatidylglycerol ⇌ a cardiolipin + CMP + H+ in the cytosol. RXN-8141, encoded by bin_027_contig17_22330_22878_+.
- xanthosine + H2O → D-ribofuranose + xanthine in the cytosol. purine nucleosidase, encoded by (bin_027_contig14_49268_49969_+) or (bin_027_contig44_71802_72713_+).
- XMP + ammonia + ATP ⇌ GMP + AMP + diphosphate + H+ in the cytosol. Xanthosine-5'-phosphate:ammonia ligase (AMP-forming), no gene assigned.
- GMP + NADPH + 2 H+ → IMP + ammonium + NADP+ in the cytosol. NADH:guanosine-5'-phosphate oxidoreductase(deaminating), encoded by bin_027_contig14_94427_95473_-.
- S-adenosyl-L-methionine + a cytosine1962 in 23S rRNA → a 5-methylcytosine1962 in 23S rRNA + S-adenosyl-L-homocysteine + H+ in the cytosol. 23S rRNA (cytosine1962-C5)-methyltransferase, encoded by (bin_027_contig17_12293_12454_-) or (bin_027_contig17_12529_13485_-).
- S-adenosyl-L-methionine + a guanine46 in tRNA → an N7-methylguanine46 in tRNA + S-adenosyl-L-homocysteine in the cytosol. 7-methylguanine transfer ribonucleate methylase, encoded by bin_027_contig44_33606_34325_+.
- a 1-palmitoyl-2-acyl-sn-glycero-3-phosphocholine + α-D-Kdo-(2→4)-α-D-Kdo-(2→6)-lipid A (E. coli) → a 1-lysophosphatidylcholine + hepta-acylated Kdo2 lipid A (E. coli) in the cytosol. RXN-20918, encoded by bin_027_contig26_75550_76122_+.
- ATP + H2O + a supercoiled duplex DNA → ADP + phosphate + 2 a single stranded DNA in the cytosol. RXN0-4261, encoded by (bin_027_contig19_47488_47931_+) or (bin_027_contig17_10386_10568_+) or (bin_027_contig46_18216_20294_+) or (bin_027_contig26_194749_196107_+) or (bin_027_contig20_141177_141992_+) or (bin_027_contig26_196151_196444_+) or (bin_027_contig17_10178_10348_+) or (bin_027_contig20_140639_141199_+) or (bin_027_contig17_9715_9858_+) or (bin_027_contig17_8510_9700_+) or (bin_027_contig26_196420_196977_+).
- a single stranded DNA + H2O → a ribonucleoside 5'-monophosphate + a single-stranded oligodeoxyribonucleotide in the cytosol. E. coli exonuclease VII, encoded by (bin_027_contig43_33178_34173_+) or (bin_027_contig20_4053_4217_-) or (bin_027_contig43_32876_33226_+) or (bin_027_contig20_2824_4038_-).
- a 1-palmitoyl-2-acyl-sn-glycerol 3-phosphate + lipid A-core oligosaccharide (E. coli K-12 core type) → a hepta-acylated core oligosaccharide lipid A (E. coli K-12 type) + a 1-lysophosphatidate in the cytosol. RXN-20916, encoded by bin_027_contig26_75550_76122_+.
- a [protein]-L-proline (ω = 180) ⇌ a [protein]-L-proline (ω = 0) in the cytosol. Peptidylproline cis-trans-isomerase, encoded by (bin_027_contig26_442_990_+) or (bin_027_contig26_2_406_+) or (bin_027_contig26_6612_8480_+) or (bin_027_contig26_51184_51504_-).
- ATP + H2O + a supercoiled duplex DNA → ADP + phosphate + H+ + 2 a single stranded DNA in the cytosol. ATP phosphohydrolase (protein-secreting), encoded by (bin_027_contig19_47488_47931_+) or (bin_027_contig17_10386_10568_+) or (bin_027_contig46_18216_20294_+) or (bin_027_contig26_194749_196107_+) or (bin_027_contig20_141177_141992_+) or (bin_027_contig26_196151_196444_+) or (bin_027_contig17_10178_10348_+) or (bin_027_contig20_140639_141199_+) or (bin_027_contig17_9715_9858_+) or (bin_027_contig17_8510_9700_+) or (bin_027_contig26_196420_196977_+).
- 2 iron(III)-[N-(2,3-dihydroxybenzoyl)-L-serine] complex + NADPH + 3 H+ → 2 Fe2+ + 2 N-(2,3-dihydroxybenzoyl)-L-serine + NADP+ in the cytosol. RXN0-7313, encoded by bin_027_contig44_25514_26371_+.
- 4 Fe2+ + 4 H+ + dioxygen → 4 Fe3+ + 2 H2O in the cytosol. ferroxidase, encoded by (bin_027_contig14_68634_69773_-) or (bin_027_contig14_69800_70279_-).
- coproporphyrin III + Fe2+ → Fe-coproporphyrin III + 2 H+ in the cytosol. RXN-17518, encoded by bin_027_contig26_36545_37450_+.
- H2O + dGTP → H+ + triphosphate + 2'-deoxyguanosine in the cytosol. dGTP triphosphohydrolase, encoded by bin_027_contig14_47684_49171_-.
- H2O + triphosphate → phosphate + diphosphate in the cytosol. triphosphatase, encoded by bin_027_contig28_9439_9966_-.
- 2 iron(III)-[N-(2,3-dihydroxybenzoyl)-L-serine trimer] complex + NADPH + 11 H+ → 2 Fe2+ + 2 N-(2,3-dihydroxybenzoyl)-L-serine trimer + NADP+ in the cytosol. RXN0-6941, encoded by bin_027_contig44_25514_26371_+.
- a 1-palmitoyl-2-acyl-phosphatidylglycerol + lipid A-core oligosaccharide (E. coli K-12 core type) → a hepta-acylated core oligosaccharide lipid A (E. coli K-12 type) + a 1-lysophosphatidylglycerol in the cytosol. RXN-20915, encoded by bin_027_contig26_75550_76122_+.
- 2 a siderophore-bound Fe(III) + NADPH + H+ → 2 Fe2+ + 2 a siderophore + NADP+ in the cytosol. Fe(II):NADP+ oxidoreductase, encoded by bin_027_contig44_25514_26371_+.
- 2 Cu2+ + NADPH → 2 Cu+ + NADP+ + H+ in the cytosol. RXN3O-9888, encoded by bin_027_contig44_25514_26371_+.
- Cu+ [cytosol] + ATP [cytosol] + H2O [cytosol] → Cu+ [extracellular] + ADP [cytosol] + phosphate [cytosol] + H+ [cytosol]. RXN-14455, encoded by (bin_027_contig26_44590_45726_-) or (bin_027_contig26_45899_46345_-) or (bin_027_contig26_43761_44522_-) or (bin_027_contig22_1701_1835_+).
- 2 a siderophore-bound Fe(III) + NADPH → 2 a siderophore-bound Fe(II) + NADP+ + H+ in the cytosol. RXN-20767, no gene assigned.
- 5-amino-4-imidazolecarboxyamide + 5-phospho-α-D-ribose 1-diphosphate → 5-amino-1-(5-phospho-D-ribosyl)imidazole-4-carboxamide + diphosphate in the cytosol. 5-amino-4-imidazolecarboxamide phosphoribosyltransferase, encoded by bin_027_contig26_29852_30403_+.
- a 1-palmitoyl-2-acyl-sn-glycero-3-phosphocholine + lipid IVA (E. coli) → a 1-lysophosphatidylcholine + lipid IVB in the cytosol. RXN-16275, encoded by bin_027_contig26_75550_76122_+.
- a 1-palmitoyl-2-acyl-sn-glycero-3-phosphocholine + lipid A (E. coli) → a hepta-acylated lipid A (E. coli) + a 1-lysophosphatidylcholine in the cytosol. RXN0-1842, encoded by bin_027_contig26_75550_76122_+.
- a protein + ATP + H2O → 2 a peptide + ADP + phosphate in the cytosol. ATP-dependent HslV-HslU proteinase, encoded by bin_027_contig7_63862_64392_-.
- S-(2-hydroxyacyl)glutathione + H2O → glutathione + a 2-hydroxy carboxylate + H+ in the cytosol. RXN-7919, encoded by (bin_027_contig43_154335_155105_+) or (bin_027_contig19_18147_18596_+) or (bin_027_contig19_18626_18784_+).
- (R)-S-lactoylglutathione + H2O → H+ + glutathione + (R)-lactate in the cytosol. S-(2-Hydroxyacyl)glutathione hydrolase, encoded by (bin_027_contig43_154335_155105_+) or (bin_027_contig19_18147_18596_+) or (bin_027_contig19_18626_18784_+).
- 1,2-dipalmitoyl-phosphatidylserine + lipid IVA (E. coli) → lipid IVB + 2-palmitoyl-sn-glycero-3-phosphoserine in the cytosol. RXN-20919, encoded by bin_027_contig26_75550_76122_+.
- a PII protein + UTP → a uridylylated PII protein + diphosphate in the cytosol. PII uridylyl-transferase, encoded by (bin_027_contig14_41869_43995_+) or (bin_027_contig14_44087_44521_+).
- a 1-palmitoyl-2-acyl-phosphatidylethanolamine + lipid A-core oligosaccharide (E. coli K-12 core type) → a hepta-acylated core oligosaccharide lipid A (E. coli K-12 type) + a 1-lysophosphatidylethanolamine in the cytosol. RXN-20914, encoded by bin_027_contig26_75550_76122_+.
- S-adenosyl-L-methionine + a 5-carboxymethylaminomethyluridine34 in tRNALeu → a 5-carboxymethylaminomethyl-2'-O-methyluridine34 in tRNALeu + S-adenosyl-L-homocysteine + H+ in the cytosol. S-adenosyl-L-methionine:tRNA (cytidine34/5-carboxymethylaminomethyluridine34-2'-O)-methyltransferase, encoded by bin_027_contig7_38411_38881_-.
- RNase III mRNA processing substrate + 2 H2O → RNase III processing product mRNA + 2 an mRNA fragment in the cytosol. RNase III, encoded by bin_027_contig43_96988_97668_-.
- an apo-AsbD acyl-carrier protein + CoA ⇌ adenosine 3',5'-bisphosphate + a holo-[AsbD acyl-carrier protein] + H+ in the cytosol. RXN-10674, encoded by bin_027_contig43_94195_94575_-.
- adenosine 3',5'-bisphosphate + H2O → phosphate + AMP in the cytosol. Adenosine 3',5'-bisphosphate 3'(2')-phosphohydrolase, encoded by bin_027_contig28_118_864_+.
- an apo-[VibB aryl-carrier protein] + CoA ⇌ a holo-[VibB aryl-carrier protein] + adenosine 3',5'-bisphosphate + H+ in the cytosol. RXN-10994, encoded by bin_027_contig43_94195_94575_-.
- 2,3-dihydroxybenzoate + a holo-[VibB aryl-carrier protein] + ATP → a 2,3-dihydroxybenzoyl-[VibB] + AMP + diphosphate in the cytosol. RXN-19448, encoded by (bin_027_contig9_80186_81337_-) or (bin_027_contig9_81513_81794_-) or (bin_027_contig21_22569_23477_+) or (bin_027_contig21_23438_24196_+).
- (2,3-dihydroxybenzoyl)adenylate + a holo-[VibB aryl-carrier protein] ⇌ a 2,3-dihydroxybenzoyl-[VibB] + AMP + H+ in the cytosol. RXN-10991, no gene assigned.
- an apo-[LYS2 L-2-aminoadipyl-carrier-protein] + CoA → adenosine 3',5'-bisphosphate + a holo-[LYS2 L-2-aminoadipyl-carrier-protein] + H+ in the cytosol. RXN-16759, encoded by bin_027_contig43_94195_94575_-.
- GTP + AMP ⇌ GDP + ADP in the cytosol. nucleoside monophosphate kinase, encoded by (bin_027_contig46_14331_15035_+) or (bin_027_contig14_37955_38764_-) or (bin_027_contig26_258253_258729_+) or (bin_027_contig29_35036_35326_+) or (bin_027_contig29_34644_35018_+) or (bin_027_contig16_36170_36802_-) or (bin_027_contig26_35737_36435_+).
- S-adenosyl-L-methionine + a cytidine34 in tRNA → a 2'-O-methylcytidine34 in tRNA + S-adenosyl-L-homocysteine + H+ in the cytosol. S-adenosyl-L-methionine:tRNA (cytidine34/5-carboxymethylaminomethyluridine34-2'-O)-methyltransferase, encoded by bin_027_contig7_38411_38881_-.
- an apo-[aryl-carrier protein] + CoA → adenosine 3',5'-bisphosphate + a holo-[aryl-carrier protein] + H+ in the cytosol. RXN-19493, encoded by bin_027_contig43_94195_94575_-.
- an apo [peptidyl-carrier protein] + CoA → adenosine 3',5'-bisphosphate + a holo [peptidyl-carrier protein] + H+ in the cytosol. RXN-19477, encoded by bin_027_contig43_94195_94575_-.
- a reduced factor 420 + NADP+ ⇌ an oxidized factor 420 + NADPH + H+ in the cytosol. 8-OH-5dFl:NADPH oxidoreductase, encoded by bin_027_contig16_75816_76412_-.
- 3-phenyl-2-oxopropanoate + dioxygen → (2-hydroxyphenyl)acetate + CO2 in the cytosol. 2-oxo-3-phenylpropanoate dioxygenase, encoded by bin_027_contig26_66194_67006_+.
- a tRNAsec + L-serine + ATP → an L-seryl-[tRNAsec] + diphosphate + AMP in the cytosol. RXN0-2161, encoded by (bin_027_contig26_240224_241387_+) or (bin_027_contig29_16141_17433_+).
- a 27-hydroxyoctacosanoyl-[acp] + α-Kdo-(2->4)-α-Kdo-(2→6)-lipid IVA (Brucella) → α-Kdo-(2->4)-α-Kdo-(2->6)-(27-hydroxyoctacosanoyl)-lipid IVA (Brucella) + a soluble [acyl-carrier protein] in the cytosol. RXN2B4Q-66, encoded by bin_027_contig16_62661_63584_+.
- 2 ATP + hydrogencarbonate + ammonia → 2 ADP + phosphate + carbamoyl phosphate + H+ in the cytosol. rxn07456, no gene assigned.
- carbamoyl phosphate → cyanate + phosphate + H+ in the cytosol. RXN-17753, no gene assigned.
- carbamate + ATP ⇌ carbamoyl phosphate + ADP in the cytosol. ATP:carbamate phosphotransferase, no gene assigned.
- hydrogencarbonate + ATP → carboxyphosphate + ADP in the cytosol. RXN-16909, no gene assigned.
- carboxyphosphate + ammonia → carbamate + phosphate + H+ in the cytosol. RXN-22736, no gene assigned.
- an N10-formyltetrahydrofolate + NAD+ ⇌ an N10-formyl-7,8-dihydrofolate + NADH + H+ in the cytosol. 6,7-dihydropteridine reductase, encoded by bin_027_contig43_59160_60347_+.
- a double stranded DNA + ATP → a negatively supercoiled DNA + ADP + phosphate in the cytosol. DNA topoisomerase type II (double strand cut, ATP-hydrolyzing), encoded by (bin_027_contig20_261945_263201_+) or (bin_027_contig18_17232_19865_-) or (bin_027_contig20_263212_264582_+).
- an L-phenylalanyl-[tRNAPhe] + an N-terminal arginyl-[protein] → L-phenylalanyl-L-arginyl-[protein] + a tRNAPhe + H+ in the cytosol. RXN-17847, encoded by (bin_027_contig29_3762_4460_-) or (bin_027_contig26_227768_228115_-) or (bin_027_contig26_228117_228467_-).
- a stearoyl-[acp] + α-Kdo-(2->4)-α-Kdo-(2->6)-lipid IVA (H. pylori) → α-Kdo-(2->4)-α-Kdo-(2->6)-(octadecanoyl)-lipid IVA (H. pylori) + a soluble [acyl-carrier protein] in the cytosol. RXN2DNV-6, encoded by bin_027_contig16_62661_63584_+.
- an L-phenylalanyl-[tRNAPhe] + an N-terminal L-lysyl-[protein] → L-phenylalanyl-L-lysyl-[protein] + a tRNAPhe + H+ in the cytosol. RXN-17848, encoded by (bin_027_contig29_3762_4460_-) or (bin_027_contig26_227768_228115_-) or (bin_027_contig26_228117_228467_-).
- a palmitoyl-[acp] + α-Kdo-(2->4)-α-Kdo-(2→6)-lipid IVA (Brucella) → α-Kdo-(2->4)-α-Kdo-(2->6)-(palmitoyl)-lipid IVA (Brucella) + a soluble [acyl-carrier protein] in the cytosol. RXN2B4Q-56, encoded by bin_027_contig16_62661_63584_+.
- uridine + GTP → H+ + UMP + GDP in the cytosol. GTP:uridine 5'-phosphotransferase, encoded by (bin_027_contig20_34983_35609_+) or (bin_027_contig43_1288_1914_-).
- a protein + H2O → 2 a peptide + 2 H+ in the cytosol. 3.4.21.92-RXN, encoded by (bin_027_contig26_4246_5898_+) or (bin_027_contig26_3785_4237_+).
- cytidine + GTP → H+ + CMP + GDP in the cytosol. uridine kinase, encoded by (bin_027_contig20_34983_35609_+) or (bin_027_contig43_1288_1914_-).
- glycerol 2-phosphate + H2O → glycerol + phosphate in the cytosol. glycerol-2-phosphatase, encoded by bin_027_contig43_55173_55976_+.
- ATP + D-sedoheptulose → ADP + D-sedoheptulose 1-phosphate + H+ in the cytosol. ATP:sedoheptulose 7-phosphate, encoded by bin_027_contig26_37572_38873_+.
- a peptide with an N-terminal Xaa-L-proline + H2O → a proteinogenic amino acid + a peptide with an N-terminal L-proline + H+ in the cytosol. 3.4.11.1-RXN, encoded by (bin_027_contig44_64473_64982_+) or (bin_027_contig44_64984_65802_+).
- 1D-myo-inositol 5-monophosphate + H2O → myo-inositol + phosphate in the cytosol. RXN-10953, encoded by bin_027_contig43_55173_55976_+.
- 1D-myo-inositol 6-monophosphate + H2O → myo-inositol + phosphate in the cytosol. RXN-10949, encoded by bin_027_contig43_55173_55976_+.
- a myo-inositol monophosphate + H2O → myo-inositol + phosphate in the cytosol. myo-Inositol 1-phosphate phosphahydrolase, encoded by bin_027_contig43_55173_55976_+.
- chorismate + ammonia + H+ → (2S)-2-amino-4-deoxy-chorismate + H2O in the cytosol. RXN-22711, no gene assigned.
- (2S)-2-amino-4-deoxy-chorismate + ammonia → 4-amino-4-deoxychorismate + ammonia in the cytosol. RXN-22439, no gene assigned.
- 2 L-glutamine + 2 H2O → 2 L-glutamate + 2 ammonia + 2 H+ in the cytosol. RXN-22710, no gene assigned.
- H2O + 1D-myo-inositol 1-monophosphate → myo-inositol + phosphate in the cytosol. myo-Inositol 1-phosphate phosphahydrolase, encoded by bin_027_contig43_55173_55976_+.
- 1D-myo-inositol 2-monophosphate + H2O → myo-inositol + phosphate in the cytosol. RXN-10949, encoded by bin_027_contig43_55173_55976_+.
- 1D-myo-inositol 4-monophosphate + H2O → myo-inositol + phosphate in the cytosol. myo-Inositol 4-phosphate phosphahydrolase, encoded by bin_027_contig43_55173_55976_+.
- chorismate + ammonia + H+ → 4-amino-4-deoxychorismate + H2O in the cytosol. RXN-22713, no gene assigned.
- S-adenosyl-L-methionine + a guanosine18 in tRNA → a 2'-O-methylguanosine18 in tRNA + S-adenosyl-L-homocysteine + H+ in the cytosol. tRNA (uracil-2'-O-)-methyltransferase, encoded by (bin_027_contig7_38411_38881_-) or (bin_027_contig46_17509_18219_+) or (bin_027_contig43_54314_55054_-).
- phytate + H2O → D-myo-inositol (1,2,4,5,6)-pentakisphosphate + phosphate in the cytosol. 3-phytase, encoded by bin_027_contig17_15628_17142_+.
- an [L-cysteine desulfurase]-S-sulfanyl-L-cysteine + a [TusA]-L-cysteine → an [L-cysteine desulfurase]-L-cysteine + a [TusA sulfur-carrier protein]-S-sulfanyl-L-cysteine in the cytosol. aldose 1-epimerase, no gene assigned.
- an [L-cysteine desulfurase]-S-sulfanyl-L-cysteine + a [molybdopterin synthase sulfurtransferase]-L-cysteine → an [L-cysteine desulfurase]-L-cysteine + a [molybdopterin synthase sulfurtransferase]-S-sulfanyl-L-cysteine in the cytosol. RXN-22697, no gene assigned.
- an [L-cysteine desulfurase]-S-sulfanyl-L-cysteine + a [bis(guanylyl molybdopterin) cofactor chaperone]-L-cysteine → an [L-cysteine desulfurase]-L-cysteine + a [bis(guanylyl molybdopterin) cofactor chaperone]-S-sulfanyl-L-cysteine in the cytosol. RXN-21565, no gene assigned.
- a sugar phosphate + H2O → a sugar + phosphate in the cytosol. sugar-phosphatase, encoded by (bin_027_contig17_15628_17142_+) or (bin_027_contig7_57471_58469_-) or (bin_027_contig46_25972_26568_-) or (bin_027_contig26_162769_163587_-) or (bin_027_contig28_11836_12843_-).
- RNase E degradation substrate mRNA + H2O → an mRNA fragment in the cytosol. RNase E, encoded by (bin_027_contig16_51828_52127_+) or (bin_027_contig16_51542_51790_+) or (bin_027_contig23_2479_2628_-) or (bin_027_contig23_1978_2451_-) or (bin_027_contig23_1605_1949_-) or (bin_027_contig16_52498_52650_+) or (bin_027_contig16_49566_51080_+).
- RNase G degradation substrate mRNA + H2O → 2 an mRNA fragment in the cytosol. RXN0-6523, encoded by (bin_027_contig16_51828_52127_+) or (bin_027_contig16_51542_51790_+) or (bin_027_contig23_2479_2628_-) or (bin_027_contig23_1978_2451_-) or (bin_027_contig23_1605_1949_-) or (bin_027_contig16_52498_52650_+) or (bin_027_contig16_49566_51080_+).
- a 9S rRNA + 2 H2O → a 5S rRNA + 2 an rRNA fragment in the cytosol. RXN0-6522, encoded by (bin_027_contig16_51828_52127_+) or (bin_027_contig16_51542_51790_+) or (bin_027_contig23_2479_2628_-) or (bin_027_contig23_1978_2451_-) or (bin_027_contig23_1605_1949_-) or (bin_027_contig16_52498_52650_+) or (bin_027_contig16_49566_51080_+).
- ATP [cytosol] + phosphate [extracellular] + H2O [cytosol] → ADP [cytosol] + 2 phosphate [cytosol] + H+ [cytosol]. Orthophosphate-ABC transport, encoded by bin_027_contig46_10288_11067_-.
- RNase E mRNA processing substrate + H2O → RNase E processing product mRNA + an mRNA fragment in the cytosol. RXN0-6521, encoded by (bin_027_contig16_51828_52127_+) or (bin_027_contig16_51542_51790_+) or (bin_027_contig23_2479_2628_-) or (bin_027_contig23_1978_2451_-) or (bin_027_contig23_1605_1949_-) or (bin_027_contig16_52498_52650_+) or (bin_027_contig16_49566_51080_+).
- arsenate [extracellular] + ATP [cytosol] + H2O [cytosol] → arsenate [cytosol] + ADP [cytosol] + phosphate [cytosol] + H+ [cytosol]. RXN-22326, encoded by bin_027_contig46_10288_11067_-.
- uridine955/2504/2580 in 23S rRNA → a pseudouridine955/2504/2580 in 23S rRNA in the cytosol. 23S rRNA pseudouridine955/2504/2580 synthase, encoded by bin_027_contig16_47790_48752_-.
- S-adenosyl-L-methionine + adenine1618 in 23S rRNA → an N6-methyladenine1618 in 23S rRNA + S-adenosyl-L-homocysteine + H+ in the cytosol. 23S rRNA (adenine1618-N6)-methyltransferase, encoded by bin_027_contig26_198132_198776_+.
- (R)-mevalonate diphosphate + ATP → 3-methylbut-3-en-1-yl diphosphate + CO2 + ADP + phosphate in the cytosol. ATP:(R)-5-diphosphomevalonate carboxy-lyase (dehydrating), encoded by (bin_027_contig26_193071_193337_+) or (bin_027_contig26_193376_193603_+).
- a peptide with an N-terminal Xaa-L-proline + H2O → a proteinogenic amino acid + a peptide with an N-terminal L-proline + H+ in the cytosol. 3.4.11.1-RXN, encoded by (bin_027_contig44_64473_64982_+) or (bin_027_contig44_64984_65802_+).
- 2-hydroxy-2-methylpropanenitrile + 2 H2O ⇌ 2-hydroxy-2-methylpropanoate + ammonium in the cytosol. RXN-17607, encoded by bin_027_contig44_2423_3343_-.
- 2 S-adenosyl-L-methionine + adenine2503 in 23S rRNA + 2 a reduced [2Fe-2S] ferredoxin → S-adenosyl-L-homocysteine + L-methionine + 5'-deoxyadenosine + a 2-methyladenine2503 in 23S rRNA + 2 an oxidized [2Fe-2S] ferredoxin in the cytosol. 23S rRNA (adenine2503-C2)-methyltransferase, encoded by bin_027_contig43_43444_44586_-.
- dioxygen + H2O + N-methyl-L-tryptophan → hydrogen peroxide + formaldehyde + L-tryptophan in the cytosol. N-methyl-L-amino-acid oxidase, encoded by bin_027_contig16_58306_59406_+.
- UDP-2-acetamido-2,3-dideoxy-3-{[(3R)-3-hydroxyhexadecanoyl]amino}-α-D-glucopyranose + H2O → UDP-3-N-[(3R)-3-hydroxyhexanoyl]-α-3-amino-3-deoxy-D-glucosamine + acetate in the cytosol. RXN2B4Q-49, encoded by bin_027_contig14_101371_102261_-.
- a (3R)-3-hydroxydodecanoyl-[acp] + UDP-3-N-[(3R)-3-hydroxyhexanoyl]-α-3-amino-3-deoxy-D-glucosamine → UDP-2-N-[(3R)-3-hydroxydodecanoyl]-3-N-[(3R)-3-hydroxyhexanoyl]-α-3-amino-3-deoxy-D-glucosamine + a soluble [acyl-carrier protein] + H+ in the cytosol. RXN2B4Q-50, encoded by bin_027_contig14_28654_29679_-.
- UDP-2-N-[(3R)-3-hydroxydodecanoyl]-3-N-[(3R)-3-hydroxyhexanoyl]-α-3-amino-3-deoxy-D-glucosamine + H2O → lipid X (Brucella) + UMP + 2 H+ in the cytosol. RXN2B4Q-51, encoded by bin_027_contig26_50468_51184_-.
- lipid X (Brucella) + UDP-2-N-[(3R)-3-hydroxydodecanoyl]-3-N-[(3R)-3-hydroxyhexanoyl]-α-3-amino-3-deoxy-D-glucosamine → dephospho-lipid IVA (Brucella) + UDP + H+ in the cytosol. RXN2B4Q-52, encoded by (bin_027_contig14_26946_27236_-) or (bin_027_contig14_26527_26676_-) or (bin_027_contig30_14829_15497_-).
- dephospho-lipid IVA (Brucella) + ATP → lipid IVA (Brucella) + ADP + H+ in the cytosol. RXN2B4Q-53, encoded by (bin_027_contig19_4679_5200_+) or (bin_027_contig19_4222_4557_+).
- an Nα-methyl L-amino acid + dioxygen + H2O → an L-amino acid + formaldehyde + hydrogen peroxide in the cytosol. N-methyl-L-amino-acid oxidase, encoded by bin_027_contig16_58306_59406_+.
- a RNA-DNA hybrid + H2O → DNA + a nucleoside 5'-monophosphate in the cytosol. RNA*DNA hybrid ribonucleotidohydrolase, encoded by (bin_027_contig13_20945_21211_-) or (bin_027_contig30_14233_14832_-) or (bin_027_contig43_152322_153053_-) or (bin_027_contig14_25547_25990_-) or (bin_027_contig43_153106_153573_+).
- 2-amino-2'-deoxy-N6-[(2S)-succino]adenylate → dZMP + fumarate in the cytosol. RXN-22497, encoded by bin_027_contig16_4592_5962_+.
- ATP + dZMP → ADP + dZDP in the cytosol. RXN-22498, encoded by bin_027_contig46_14331_15035_+.
- H2O + an N-modified aminoacyl-[tRNA] → an uncharged tRNA + an N-modified amino acid + H+ in the cytosol. aminoacyl-tRNA hydrolase, encoded by (bin_027_contig13_12873_13292_-) or (bin_027_contig30_6139_6558_-) or (bin_027_contig14_11991_12440_-).
- 2 GTP → cyclic di-3',5'-guanylate + 2 diphosphate in the cytosol. rxn07846, encoded by bin_027_contig43_140773_142059_+.
- NADH + menadione + H+ → NAD+ + menadiol in the cytosol. NADH dehydrogenase (quinone), encoded by (bin_027_contig20_237985_238665_+) or (bin_027_contig20_247352_247654_+) or (bin_027_contig20_240578_241096_+) or (bin_027_contig20_251320_252573_+) or (bin_027_contig20_242546_242896_+) or (bin_027_contig20_245259_246236_+) or (bin_027_contig20_246801_247355_+) or (bin_027_contig16_29338_30642_-) or (bin_027_contig20_242899_245262_+) or (bin_027_contig20_237529_237969_+) or (bin_027_contig20_238779_240578_+).
- a nitrile + 2 H2O → a carboxylate + ammonium in the cytosol. 3.5.5.1-RXN, encoded by bin_027_contig44_2423_3343_-.
- cyclic pyranopterin phosphate + 2 a thiocarboxylated [SAMP] C-terminal glycine + H2O → 2 a [SAMP] C-terminal glycine + molybdopterin + 4 H+ in the cytosol. RXN-18694, encoded by bin_027_contig26_177008_177475_+.
- MoO2-molybdopterin cofactor + molybdopterin + 2 GTP + 3 H+ → bis(guanylyl molybdopterin) cofactor + 2 diphosphate + H2O in the cytosol. RXN-21601, encoded by (bin_027_contig7_328_840_-) or (bin_027_contig7_837_1409_-).
- malonyl-CoA + a holo [BryP acyl-carrier protein] → CoA + a malonyl-[BryP acyl-carrier protein] in the cytosol. RXN-20482, encoded by bin_027_contig16_41323_42255_-.
- malonyl-CoA + a holo [PedD acyl-carrier protein] → CoA + a malonyl-[PedD acyl-carrier protein] in the cytosol. RXN-20490, encoded by bin_027_contig16_41323_42255_-.
- 8-oxo-dGTP + 2 H2O → 8-oxo-dGMP + 2 phosphate + 2 H+ in the cytosol. 8-oxo-dGDP phosphatase, encoded by bin_027_contig14_97278_97673_-.
- an antigen peptide [cytosol] + H2O [cytosol] + ATP [cytosol] → an antigen peptide [extracellular] + phosphate [cytosol] + ADP [cytosol] + H+ [cytosol]. ABC-type peptide transporter, encoded by bin_027_contig14_97838_100543_-.
- malonyl-CoA + a holo [PedN acyl-carrier protein] → CoA + a malonyl[PedN acyl-carrier protein] in the cytosol. RXN-20498, encoded by bin_027_contig16_41323_42255_-.
- malonyl-CoA + a holo [BryU acyl-carrier protein] → CoA + a malonyl-[BryU acyl-carrier protein] in the cytosol. RXN-20481, encoded by bin_027_contig16_41323_42255_-.
- an [MbtD non-ribosomal peptide synthase] + malonyl-CoA → CoA + a malonyl-[MbtD non-ribosomal peptide synthase] in the cytosol. RXN185E-16, encoded by bin_027_contig16_41323_42255_-.
- a thiocarboxylated [SAMP] C-terminal glycine + a uridine34 in tRNA + ATP + H2O → a [SAMP] C-terminal glycine + a 2-thiouridine34 in tRNA + AMP + diphosphate + 2 H+ in the cytosol. RXN-18693, encoded by (bin_027_contig16_2810_3484_+) or (bin_027_contig16_3484_3780_+).
- S-adenosyl-L-methionine + an adenine in tRNA → S-adenosyl-L-homocysteine + an N6-methyladenine in tRNA + H+ in the cytosol. tRNA (adenine-N6-)-methyltransferase, encoded by bin_027_contig43_104079_104711_-.
- an alkylated DNA + H2O → a DNA containing an apurinic/apyrimidinic site + an alkylated nucleobase in the cytosol. 3-methyladenine DNA glycosylase II, encoded by (bin_027_contig26_150404_150736_-) or (bin_027_contig26_150805_151875_-).
- 4-hydroxybenzoyl-CoA + H2O → H+ + 4-Hydroxybenzoate + CoA in the cytosol. 4-Hydroxybenzoyl-CoA hydrolase, encoded by bin_027_contig26_143917_144321_+.
- H2O + D-mannitol 1-phosphate → phosphate + D-mannitol in the cytosol. D-Mannitol-1-phosphate phosphohydrolase, no gene assigned.
- isethionate + FMNH2 + dioxygen → glycolaldehyde + sulfite + H2O + FMN + 2 H+ in the cytosol. FMNH2-dependent monooxygenase, encoded by (bin_027_contig16_17012_17494_-) or (bin_027_contig28_21861_22952_-) or (bin_027_contig16_17642_18202_-).
- H+ + sulfite ⇌ hydrogensulfite in the cytosol. RXN-8315, no gene assigned.
- (7R,8S)-diaminononanoate + CO2 → (7R,8S)-8-amino-7-(carboxyamino)nonanoate + 2 H+ in the cytosol. RXN1ZN3-9, no gene assigned.
- (7R,8S)-8-amino-7-(carboxyamino)nonanoate + ATP → dethiobiotin + phosphate + ADP + H+ in the cytosol. RXN1ZN3-10, no gene assigned.
- 3-(N-morpholino)propanesulfonate + FMNH2 + dioxygen → 3-(N-morpholino)propanal + sulfite + H2O + FMN + 2 H+ in the cytosol. RXN-15341, encoded by (bin_027_contig16_17012_17494_-) or (bin_027_contig28_21861_22952_-) or (bin_027_contig16_17642_18202_-).
- nitrate [extracellular] + 2 e- [cytosol] + 2 H+ [extracellular] → nitrite [extracellular] + H2O [extracellular]. RXN0-6370, no gene assigned.
- a protein with incorrect disulfide bonds → a protein with correct disulfide bonds in the cytosol. protein disulfide isomerase, encoded by (bin_027_contig44_83328_84032_+) or (bin_027_contig20_191638_192195_+) or (bin_027_contig7_2821_3447_+) or (bin_027_contig20_38704_39768_-) or (bin_027_contig20_38285_38707_-).
- 4 H2O + GTP → 3 H+ + 2 phosphate + 2,5-diamino-6-(5-phospho-D-ribosylamino)pyrimidin-4(3H)-one + formate in the cytosol. GTP 7,8-8,9-dihydrolase (pyrophosphate-forming), encoded by (bin_027_contig42_895_1029_-) or (bin_027_contig42_1071_1496_-).
- 1-butanesulfonate + dioxygen + FMNH2 → 1-butanal + sulfite + H2O + FMN + 2 H+ in the cytosol. FMN-dependent monooxygenase (taurine), encoded by (bin_027_contig16_17012_17494_-) or (bin_027_contig28_21861_22952_-) or (bin_027_contig16_17642_18202_-).
- protoporphyrin IX + 6 H+ + 6 e- → protoporphyrinogen IX in the cytosol. RXN-16330, no gene assigned.
- uridine2457 in 23S rRNA → a pseudouridine2457 in 23S rRNA in the cytosol. 23S rRNA pseudouridine2457 synthase, encoded by bin_027_contig16_1661_2221_+.
- 3-deoxy-D-arabino-heptulosonate 7-phosphate → 3-deoxy-D-arabino-heptulopyranuronate 7-phosphate in the cytosol. RXN-20673, no gene assigned.
- 3-deoxy-D-arabino-heptulopyranuronate 7-phosphate → 3-dehydroquinate + phosphate in the cytosol. RXN-20674, no gene assigned.
- urea-1-carboxylate + H2O + 3 H+ → 2 ammonium + 2 CO2 in the cytosol. Urea-1-carboxylate amidohydrolase, encoded by (bin_027_contig26_125356_126252_+) or (bin_027_contig15_981_2777_+) or (bin_027_contig28_120695_122494_-).
- H+ + an adenine34 in tRNA + H2O → a hypoxanthine 34 in tRNAs + ammonium in the cytosol. ADAR1, encoded by (bin_027_contig43_71971_72378_-) or (bin_027_contig43_72239_72478_-).
- 6-phospho D-glucono-1,5-lactone + H2O → H+ + D-gluconate 6-phosphate in the cytosol. 6-Phospho-D-glucono-1,5-lactone lactonohydrolase, encoded by (bin_027_contig26_163744_164742_+) or (bin_027_contig46_49087_50250_+).
- a protein + ATP + 2 H2O → 2 a peptide + ADP + phosphate + 3 H+ in the cytosol. 3.4.21.92-RXN, encoded by bin_027_contig26_1301_1957_+.
- trans-aconitate ⇌ cis-aconitate in the cytosol. trans-Aconitate delta2-delta3-isomerase, encoded by bin_027_contig15_68502_69143_-.
- preuroporphyrinogen → uroporphyrinogen-I + H2O in the cytosol. rxn02265, no gene assigned.
- uroporphyrinogen-I + 4 H+ → coproporphyrinogen I + 4 CO2 in the cytosol. Uroporphyrinogen I carboxy-lyase, encoded by bin_027_contig25_5869_6933_-.
- chitin + H2O → chitin + N-Acetyl-D-glucosamine in the cytosol. D-Mannitol:NAD+ 2-oxidoreductase, encoded by (bin_027_contig16_31670_31972_-) or (bin_027_contig16_30928_31644_-) or (bin_027_contig26_112532_113854_+) or (bin_027_contig26_111199_111588_+) or (bin_027_contig26_111621_112286_+).
- chitin + H2O → chitosan + acetate in the cytosol. chitin amidohydrolase, encoded by (bin_027_contig12_18789_19076_+) or (bin_027_contig12_18307_18771_+) or (bin_027_contig12_19139_19402_+) or (bin_027_contig40_49711_50706_-).
- a [protein] (L-serine/L-threonine) phosphate + H2O → a [protein]-(L-serine/L-threonine) + phosphate in the cytosol. phosphoprotein phosphatase, encoded by (bin_027_contig46_30631_31680_+) or (bin_027_contig16_6765_7436_+) or (bin_027_contig16_7315_8178_+).
- ATP + a [protein]-(L-serine/L-threonine) → ADP + a [protein] (L-serine/L-threonine) phosphate + H+ in the cytosol. protein kinase, encoded by (bin_027_contig18_11311_13500_+) or (bin_027_contig46_30631_31680_+) or (bin_027_contig16_6765_7436_+) or (bin_027_contig43_136137_136997_+) or (bin_027_contig43_63746_64309_-) or (bin_027_contig20_103780_105498_-) or (bin_027_contig18_10940_11287_+) or (bin_027_contig7_1808_2794_+) or (bin_027_contig7_38918_40294_-) or (bin_027_contig20_265213_267630_+) or (bin_027_contig18_14153_17041_-) or (bin_027_contig16_7315_8178_+) or (bin_027_contig20_264788_265216_+) or (bin_027_contig20_268415_271063_-) or (bin_027_contig43_62865_63731_-).
- NADP+ + H+ + 2 a reduced ferredoxin [iron-sulfur] cluster ⇌ 2 an oxidized ferredoxin [iron-sulfur] cluster + NADPH in the extracellular. NADP+:ferredoxin oxidoreductase, encoded by bin_027_contig7_55236_56027_-.
- an oxidized ferredoxin [iron-sulfur] cluster [extracellular] + e- [cytosol] → a reduced ferredoxin [iron-sulfur] cluster [extracellular]. RXN-15468, no gene assigned.
- D-allose + ATP + H2O → D-allose + ADP + phosphate + H+ in the cytosol. D-Allose ABC transport, encoded by (bin_027_contig40_26684_27304_+) or (bin_027_contig12_42077_43339_-) or (bin_027_contig40_27322_27489_+) or (bin_027_contig35_80173_81369_+) or (bin_027_contig35_80009_80221_+) or (bin_027_contig40_27597_28190_+).
- D-Galf + ATP + H2O → D-Galf + ADP + phosphate + H+ in the cytosol. D-galactofuranose ABC transporter, encoded by (bin_027_contig40_26684_27304_+) or (bin_027_contig12_42077_43339_-) or (bin_027_contig40_27322_27489_+) or (bin_027_contig35_80173_81369_+) or (bin_027_contig35_80009_80221_+) or (bin_027_contig40_27597_28190_+).
- a phosphorylated phosphoglucomutase + α-D-glucopyranose 1-phosphate ⇌ α-D-glucose 1,6-bisphosphate + a phosphoglucomutase in the cytosol. RXN-16997, no gene assigned.
- α-D-glucose 1,6-bisphosphate + a phosphoglucomutase ⇌ D-glucopyranose 6-phosphate + a phosphorylated phosphoglucomutase in the cytosol. RXN-16998, no gene assigned.
- D-glucopyranose 6-phosphate + H2O → D-glucopyranose + phosphate in the cytosol. D-Glucose-6-phosphate phosphohydrolase, no gene assigned.
- a phosphorylated phosphoglucosamine mutase + D-glucosamine 6-phosphate ⇌ glucosamine 1,6-diphosphate + a phosphoglucosamine mutase in the cytosol. RXN-16424, no gene assigned.
- glucosamine 1,6-diphosphate + a phosphoglucosamine mutase ⇌ α-D-glucosamine 1-phosphate + a phosphorylated phosphoglucosamine mutase in the cytosol. RXN0-7139, no gene assigned.
- a holo-[hydroxymethylbilane synthase] + porphobilinogen → a holo [hydroxymethylbilane synthase] ES intermediate + ammonium in the cytosol. RXN-21526, no gene assigned.
- a holo [hydroxymethylbilane synthase] ES intermediate + porphobilinogen → a [hydroxymethylbilane synthase] ES2 intermediate + ammonium in the cytosol. RXN-21527, no gene assigned.
- a [hydroxymethylbilane synthase] ES2 intermediate + porphobilinogen → a [hydroxymethylbilane synthase] ES3 intermediate + ammonium in the cytosol. RXN-21523, no gene assigned.
- a [hydroxymethylbilane synthase] ES3 intermediate + porphobilinogen → a [hydroxymethylbilane synthase] ES4 intermediate + ammonium in the cytosol. RXN-21524, no gene assigned.
- a [hydroxymethylbilane synthase] ES4 intermediate + H2O → preuroporphyrinogen + a holo-[hydroxymethylbilane synthase] in the cytosol. RXN-21525, no gene assigned.